One subsystem of AGORA2 Escherichia coli O157 H7 str Sakai, a genome-scale metabolic model of Escherichia coli O157 H7 str Sakai, version 2.01: 570 reactions and 106 genes.

1. Demand for ATP, Cytosolic
   ATP + H2O => ADP + H+ + phosphate  (cytosol)
   MetaNetX MNXR892

2. DNA replication
   => DNA replication  (cytosol)
   Genes: (386585.9.peg.1577 and 386585.9.peg.1944 and 386585.9.peg.289 and 386585.9.peg.3248 and 386585.9.peg.3430 and 386585.9.peg.4071 and 386585.9.peg.4086 and 386585.9.peg.4119 and 386585.9.peg.4844 and 386585.9.peg.4846 and 386585.9.peg.4847 and 386585.9.peg.4950 and 386585.9.peg.5084 and 386585.9.peg.5264 and 386585.9.peg.629 and 386585.9.peg.790) or (386585.9.peg.1577 and 386585.9.peg.1944 and 386585.9.peg.289 and 386585.9.peg.3248 and 386585.9.peg.3430 and 386585.9.peg.4071 and 386585.9.peg.4086 and 386585.9.peg.4119 and 386585.9.peg.4844 and 386585.9.peg.4846 and 386585.9.peg.4847 and 386585.9.peg.4950 and 386585.9.peg.5084 and 386585.9.peg.56 and 386585.9.peg.629 and 386585.9.peg.790)

3. Protein biosynthesis
   => Protein biosynthesis  (cytosol)
   Genes: (386585.9.peg.1095 and 386585.9.peg.1134 and 386585.9.peg.121 and 386585.9.peg.124 and 386585.9.peg.1436 and 386585.9.peg.1567 and 386585.9.peg.2455 and 386585.9.peg.2534 and 386585.9.peg.2535 and 386585.9.peg.2536 and 386585.9.peg.2537 and 386585.9.peg.2539 and 386585.9.peg.2700 and 386585.9.peg.2711 and 386585.9.peg.272 and 386585.9.peg.293 and 386585.9.peg.300 and 386585.9.peg.3051 and 386585.9.peg.3423 and 386585.9.peg.3527 and 386585.9.peg.3623 and 386585.9.peg.3626 and 386585.9.peg.3711 and 386585.9.peg.3925 and 386585.9.peg.4118 and 386585.9.peg.420 and 386585.9.peg.421 and 386585.9.peg.4225 and 386585.9.peg.4243 and 386585.9.peg.4244 and 386585.9.peg.4284 and 386585.9.peg.4285 and 386585.9.peg.4336 and 386585.9.peg.4342 and 386585.9.peg.4344 and 386585.9.peg.4345 and 386585.9.peg.4346 and 386585.9.peg.4347 and 386585.9.peg.4349 and 386585.9.peg.4350 and 386585.9.peg.4351 and 386585.9.peg.4352 and 386585.9.peg.4353 and 386585.9.peg.4354 and 386585.9.peg.4355 and 386585.9.peg.4356 and 386585.9.peg.4357 and 386585.9.peg.4358 and 386585.9.peg.4359 and 386585.9.peg.4360 and 386585.9.peg.4361 and 386585.9.peg.4362 and 386585.9.peg.4363 and 386585.9.peg.4364 and 386585.9.peg.4365 and 386585.9.peg.4366 and 386585.9.peg.4367 and 386585.9.peg.4368 and 386585.9.peg.4369 and 386585.9.peg.4375 and 386585.9.peg.4376 and 386585.9.peg.4412 and 386585.9.peg.4650 and 386585.9.peg.4651 and 386585.9.peg.4727 and 386585.9.peg.4728 and 386585.9.peg.4848 and 386585.9.peg.5085 and 386585.9.peg.5131 and 386585.9.peg.5132 and 386585.9.peg.5133 and 386585.9.peg.5342 and 386585.9.peg.5410 and 386585.9.peg.5412 and 386585.9.peg.5413 and 386585.9.peg.5472 and 386585.9.peg.695 and 386585.9.peg.792) or (386585.9.peg.1095 and 386585.9.peg.1134 and 386585.9.peg.121 and 386585.9.peg.124 and 386585.9.peg.1436 and 386585.9.peg.1567 and 386585.9.peg.2455 and 386585.9.peg.2534 and 386585.9.peg.2535 and 386585.9.peg.2536 and 386585.9.peg.2537 and 386585.9.peg.2539 and 386585.9.peg.2700 and 386585.9.peg.2711 and 386585.9.peg.272 and 386585.9.peg.293 and 386585.9.peg.300 and 386585.9.peg.3051 and 386585.9.peg.3423 and 386585.9.peg.3527 and 386585.9.peg.3623 and 386585.9.peg.3626 and 386585.9.peg.3711 and 386585.9.peg.3925 and 386585.9.peg.4118 and 386585.9.peg.4225 and 386585.9.peg.4243 and 386585.9.peg.4244 and 386585.9.peg.4284 and 386585.9.peg.4285 and 386585.9.peg.4336 and 386585.9.peg.4342 and 386585.9.peg.4344 and 386585.9.peg.4345 and 386585.9.peg.4346 and 386585.9.peg.4347 and 386585.9.peg.4349 and 386585.9.peg.4350 and 386585.9.peg.4351 and 386585.9.peg.4352 and 386585.9.peg.4353 and 386585.9.peg.4354 and 386585.9.peg.4355 and 386585.9.peg.4356 and 386585.9.peg.4357 and 386585.9.peg.4358 and 386585.9.peg.4359 and 386585.9.peg.4360 and 386585.9.peg.4361 and 386585.9.peg.4362 and 386585.9.peg.4363 and 386585.9.peg.4364 and 386585.9.peg.4365 and 386585.9.peg.4366 and 386585.9.peg.4367 and 386585.9.peg.4368 and 386585.9.peg.4369 and 386585.9.peg.4375 and 386585.9.peg.4376 and 386585.9.peg.4412 and 386585.9.peg.4650 and 386585.9.peg.4651 and 386585.9.peg.4727 and 386585.9.peg.4728 and 386585.9.peg.4848 and 386585.9.peg.5131 and 386585.9.peg.5132 and 386585.9.peg.5133 and 386585.9.peg.5410 and 386585.9.peg.5412 and 386585.9.peg.5413 and 386585.9.peg.5472 and 386585.9.peg.695 and 386585.9.peg.792) or (386585.9.peg.1095 and 386585.9.peg.1134 and 386585.9.peg.121 and 386585.9.peg.124 and 386585.9.peg.1436 and 386585.9.peg.1567 and 386585.9.peg.2455 and 386585.9.peg.2534 and 386585.9.peg.2535 and 386585.9.peg.2536 and 386585.9.peg.2537 and 386585.9.peg.2539 and 386585.9.peg.2700 and 386585.9.peg.2711 and 386585.9.peg.272 and 386585.9.peg.293 and 386585.9.peg.300 and 386585.9.peg.3051 and 386585.9.peg.3423 and 386585.9.peg.3527 and 386585.9.peg.3623 and 386585.9.peg.3626 and 386585.9.peg.3711 and 386585.9.peg.4118 and 386585.9.peg.4225 and 386585.9.peg.4243 and 386585.9.peg.4244 and 386585.9.peg.4284 and 386585.9.peg.4285 and 386585.9.peg.4336 and 386585.9.peg.4342 and 386585.9.peg.4344 and 386585.9.peg.4345 and 386585.9.peg.4346 and 386585.9.peg.4347 and 386585.9.peg.4349 and 386585.9.peg.4350 and 386585.9.peg.4351 and 386585.9.peg.4352 and 386585.9.peg.4353 and 386585.9.peg.4354 and 386585.9.peg.4355 and 386585.9.peg.4356 and 386585.9.peg.4357 and 386585.9.peg.4358 and 386585.9.peg.4359 and 386585.9.peg.4360 and 386585.9.peg.4361 and 386585.9.peg.4362 and 386585.9.peg.4363 and 386585.9.peg.4364 and 386585.9.peg.4365 and 386585.9.peg.4366 and 386585.9.peg.4367 and 386585.9.peg.4368 and 386585.9.peg.4369 and 386585.9.peg.4375 and 386585.9.peg.4376 and 386585.9.peg.4412 and 386585.9.peg.4650 and 386585.9.peg.4651 and 386585.9.peg.4727 and 386585.9.peg.4728 and 386585.9.peg.4848 and 386585.9.peg.5131 and 386585.9.peg.5132 and 386585.9.peg.5133 and 386585.9.peg.5342 and 386585.9.peg.5410 and 386585.9.peg.5412 and 386585.9.peg.5413 and 386585.9.peg.5472 and 386585.9.peg.695 and 386585.9.peg.792) or (386585.9.peg.1095 and 386585.9.peg.1134 and 386585.9.peg.121 and 386585.9.peg.124 and 386585.9.peg.1567 and 386585.9.peg.2455 and 386585.9.peg.2534 and 386585.9.peg.2535 and 386585.9.peg.2536 and 386585.9.peg.2537 and 386585.9.peg.2539 and 386585.9.peg.2700 and 386585.9.peg.2711 and 386585.9.peg.272 and 386585.9.peg.293 and 386585.9.peg.300 and 386585.9.peg.3051 and 386585.9.peg.3423 and 386585.9.peg.3527 and 386585.9.peg.3623 and 386585.9.peg.3626 and 386585.9.peg.3711 and 386585.9.peg.3925 and 386585.9.peg.4118 and 386585.9.peg.4225 and 386585.9.peg.4243 and 386585.9.peg.4244 and 386585.9.peg.4284 and 386585.9.peg.4285 and 386585.9.peg.4336 and 386585.9.peg.4342 and 386585.9.peg.4344 and 386585.9.peg.4345 and 386585.9.peg.4346 and 386585.9.peg.4347 and 386585.9.peg.4349 and 386585.9.peg.4350 and 386585.9.peg.4351 and 386585.9.peg.4352 and 386585.9.peg.4353 and 386585.9.peg.4354 and 386585.9.peg.4355 and 386585.9.peg.4356 and 386585.9.peg.4357 and 386585.9.peg.4358 and 386585.9.peg.4359 and 386585.9.peg.4360 and 386585.9.peg.4361 and 386585.9.peg.4362 and 386585.9.peg.4363 and 386585.9.peg.4364 and 386585.9.peg.4365 and 386585.9.peg.4366 and 386585.9.peg.4367 and 386585.9.peg.4368 and 386585.9.peg.4369 and 386585.9.peg.4375 and 386585.9.peg.4376 and 386585.9.peg.4412 and 386585.9.peg.4650 and 386585.9.peg.4651 and 386585.9.peg.4727 and 386585.9.peg.4728 and 386585.9.peg.4848 and 386585.9.peg.5085 and 386585.9.peg.5131 and 386585.9.peg.5132 and 386585.9.peg.5133 and 386585.9.peg.5410 and 386585.9.peg.5412 and 386585.9.peg.5413 and 386585.9.peg.5472 and 386585.9.peg.695 and 386585.9.peg.792) or (386585.9.peg.1095 and 386585.9.peg.1134 and 386585.9.peg.121 and 386585.9.peg.124 and 386585.9.peg.1567 and 386585.9.peg.2455 and 386585.9.peg.2534 and 386585.9.peg.2535 and 386585.9.peg.2536 and 386585.9.peg.2537 and 386585.9.peg.2539 and 386585.9.peg.2700 and 386585.9.peg.2711 and 386585.9.peg.272 and 386585.9.peg.293 and 386585.9.peg.300 and 386585.9.peg.3051 and 386585.9.peg.3423 and 386585.9.peg.3527 and 386585.9.peg.3623 and 386585.9.peg.3626 and 386585.9.peg.3711 and 386585.9.peg.4118 and 386585.9.peg.421 and 386585.9.peg.4225 and 386585.9.peg.4243 and 386585.9.peg.4244 and 386585.9.peg.4284 and 386585.9.peg.4285 and 386585.9.peg.4336 and 386585.9.peg.4342 and 386585.9.peg.4344 and 386585.9.peg.4345 and 386585.9.peg.4346 and 386585.9.peg.4347 and 386585.9.peg.4349 and 386585.9.peg.4350 and 386585.9.peg.4351 and 386585.9.peg.4352 and 386585.9.peg.4353 and 386585.9.peg.4354 and 386585.9.peg.4355 and 386585.9.peg.4356 and 386585.9.peg.4357 and 386585.9.peg.4358 and 386585.9.peg.4359 and 386585.9.peg.4360 and 386585.9.peg.4361 and 386585.9.peg.4362 and 386585.9.peg.4363 and 386585.9.peg.4364 and 386585.9.peg.4365 and 386585.9.peg.4366 and 386585.9.peg.4367 and 386585.9.peg.4368 and 386585.9.peg.4369 and 386585.9.peg.4375 and 386585.9.peg.4376 and 386585.9.peg.4412 and 386585.9.peg.4650 and 386585.9.peg.4651 and 386585.9.peg.4727 and 386585.9.peg.4728 and 386585.9.peg.4848 and 386585.9.peg.5131 and 386585.9.peg.5132 and 386585.9.peg.5133 and 386585.9.peg.5342 and 386585.9.peg.5410 and 386585.9.peg.5412 and 386585.9.peg.5413 and 386585.9.peg.5472 and 386585.9.peg.695 and 386585.9.peg.792)

4. RNA transcription
   => RNA transcription  (cytosol)
   Genes: 386585.9.peg.3349 and 386585.9.peg.3587 and 386585.9.peg.3624 and 386585.9.peg.4108 and 386585.9.peg.4121 and 386585.9.peg.4229 and 386585.9.peg.4343 and 386585.9.peg.4699 and 386585.9.peg.4849 and 386585.9.peg.5134 and 386585.9.peg.5135

Boundary reactions, cytosol, leaves the system: 4-Hydroxy-benzyl alcohol; 5-deoxyribose; 5-Methylthio-D-ribose; S-Adenosyl-4-methylthio-2-oxobutanoate; glycolaldehyde; Sodium; Biotin; cardiolipin (tetratetradecanoyl, n-C14:0); cardiolipin (tetrahexadecanoyl, n-C16:0); cardiolipin (tetraoctadecanoyl, n-C18:0); cardiolipin (14-methyl-pentadecanoyl, iso-C16); 5-Deoxyadenosine; glycine betaine; KDO(2)-lipid IV(A) with laurate; [ThiS protein].

Boundary reactions, cytosol, both ways: 4,5-dihydroxy-2,3-pentanedione; Produced biomass; 5,6-Dimethylbenzimidazole; Sulfur; Thiocarboxy-[ThiS protein].

Boundary reactions, extracellular space, both ways: 1,5-Diaminopentane; 1-hydroxy S-ibuprofen; 1-hydroxy S-ibuprofen-glucuronide; 1-OH-midazolam-glucuronide; 1-OH-midazolam; 2-Dehydro-3-deoxy-D-gluconate; 2-Demethylmenaquinone 8; 2-hydroxy-atorvastatin-acid / ortho-hydroxy-atorvastatin acid; 2-hydroxy-atorvastatin-acyl-glucuronide; 2-hydroxy-atorvastatin-lactone / ortho-hydroxy-atorvastatin lactone; 2-hydroxy-atorvastatin-lactone-glucuronide; 2-hydroxy-S-ibuprofen; 2-hydroxy S-ibuprofen-glucuronide; 2-Oxobutanoate; 2-Hydroxycarbamazepine; 2-Hydroxy Carbamazepine Glucuronide; 2-Hydroxymetronidazole; 2-Hydroxymetronidazole Glucuronide; L-dopa; 3-hydroxy S-ibuprofen; 3-hydroxy S-ibuprofen-glucuronide; 3-methoxy-acetaminophen; 3-Hydroxycarbamazepine; 3-Hydroxy Carbamazepine Glucuronide; 3-Hydroxydesloratadine; 3-Hydroxydesloratadine Glucuronide; 3-Hydroxy N-Desethylamiodarone (3-Hydroxy_MDEA) (M8); 3-Hydroxy N-Desethylamiodarone Glucuronide (3-Hydroxy_MDEA_Glc) (M15); 3-Hydroxymorphinan; 3-Hydroxymorphinan O-Glucuronide; 4-Aminobutanoate; 4-Aminobenzoate; 4-Dehydroxytempol; 4-Dehydroxytempol 1-O-Glucuronide; 4-OH-midazolam-glucuronide; 4-Hydroxydiclofenac; 4-Hydroxydiclofenac Glucuronide; 4-Hydroxybenzyl Ketoprofen; 4-Hydroxybenzyl Ketoprofen Glucuronide; 4-Hydroxy Levamisole (M1); 4-Hydroxy Levamisole Glucuronide; 4-Hydroxymethamphetamine; 4-Hydroxymethamphetamine Glucuronide; 4-Hydroxypropanolol; 4-Hydroxypropranolol Glucuronide; 4-Hydroxytriazolam; 4-Hydroxy Triazolam Glucuronide; 4-Hydroxyvoriconazole; 4-Hydroxyvoriconazole Glucuronide; 4-OH-midazolam; 5-Aminosalicylic Acid (Mesalamine); 5-Fluorouracil; 5-Methylthioadenosine; 5-Methyltetrahydrofolate; 5-Hydroxy-Sulfapyridine; 5-Hydroxy-Sulfapyridine-O-Glucuronide; 5-hydroxy-fluvastatin; 5-hydroxy-fluvastatin-glucuronide; 6-beta-OH-gliclazide; 6-beta-OH-gliclazide-glucuronide; 6-hydroxy-fluvastatin; 6-hydroxy-fluvastatin-glucuronide; 7-Aminoclonazepam; 7-beta-OH-gliclazide; 7-beta-OH-gliclazide-glucuronide; 7-Dehydrochenodeoxycholate; 3alpha,12alpha-Dihydroxy-7-oxo-5beta-cholanate; 7-hydroxy-Efavirenz; 7-hydroxy-Efavirenz Glucuronide; 8,14-Dihydroxyefavirenz; 8,14-Dihydroxyefavirenz Glucuronide; 8-hydroxy-Efavirenz; 8-hydroxy-Efavirenz Glucuronide; chenodeoxycholate; L-cysteate(1-); N-Hydroxylated Phenacetin; N-Hydroxylated Phenacetin Glucuronide; R-6-Hydroxywarfarin; R-6-Hydroxywarfarin Glucuronate; R-7-Hydroxywarfarin; R-7-Hydroxy Warfarin Glucuronate; R-8-Hydroxywarfarin; R-8-Hydroxywarfarin Glucuronate; S-4-Hydroxywarfarin; S-4-Hydroxywarfarin Glucuronate; S-6-Hydroxywarfarin; S-6-Hydroxywarfarin Glucuronate; Acetate; N-Acetyl-5-Aminosalicylic Acid; Acetyl 4-Aminobenzoylglycine; Acetyl 4-Aminobenzoylglycine Glucuronide; Acetaldehyde; N-acetyl-D-glucosamine; N-Acetylisoniazid; acetaminophen/ paracetamol; Acetaminophen Glucuronide; Acetaminophen glucuronide; N-acetylneuraminate; Adenosine; Adenosylcobalamin; 2-Oxoglutarate; D-alanine; L-alanine; L-alanyl-L-aspartate; L-alanyl-L-glutamine; L-alanyl-L-glutamate; L-alanylglycine; L-alanyl-L-histidine; L-alanyl-L-leucine; L-alanyl-L-threonine; Allantoin; 4-Hydroxyalprazolam; 4-Hydroxyalprazolam Glucuronide; Alpha-Hydroxyalprazolam; Alpha-Hydroxyalprazolam Glucuronide; Desmethylalfentanil (AM14); Desmethylalfentanil Glucuronide (AM14 Glucuronide); AM1c (cyclosporine); AM1c-glucuronide (cyclosporine); N-(4-Hydroxyphenyl)Propanamide (AM5); N-(4-Hydroxyphenyl)Propanamide Glucuronide (AM5 Glucuronide); Desmethylnoralfentanil (AM6); Desmethylnoralfentanil Glucuronide (AM6 Glucuronide); Amiodarone; Carboxylamiodarone (M12); Carboxylamiodarone Glucuronide (M19); Amiodarone Glucuronide (M16); 4-Aminobenzoylglycine; 4-Aminobenzoylglycine Glucuronide; Oxidation Product Of M3 M6; Amantadine M6 Glucuronide; 7-Amino Nitrozepam; L-arabinose; L-arginine; arsenite; arsenate; L-aspartate; atorvastatin-acid; atorvastatin-acyl-glucuronide / G2; atorvastatin-ether-glucuronide -G1; atorvastatin-lactone; atorvastatin-lactone-ether-glucuronide / G3; (Bis-(P-Hydroxyphenyl)-Pyridyl-2-Methane; Bis-(P-Hydroxy-Phenyl)-Pyridyl-2-Methane Glucuronide; BILR 355; BILR M10; BILR M12; BILR M14; BILR M15; BILR M16.

Boundary reactions, extracellular space, both ways: BILR M7; Bosentan; Bosentan Glucuronide; Biotin; Butyrate; butanesulfonate; benzoate; Benzoic Acid Glucuronide; calcium(2+); S-carboxy ibuprofen; S-carboxy ibuprofen glucuronide; Cob(I)alamin; Cob(II)alamin; Carbamazepine; Carbamazepine Glucuronide; Cadmium; CD6168; CD6168 Glucuronide; L-cysteinylglycine; Chloramphenicol; Chloramphenicol 3-Glucuronide; Choline; Cholate; trans-Cinnamate; Citrate; Chloride; Celecoxib; Carboxycelecoxib; Carboxycelecoxib Glucuronide; Celecoxib Glucuronide; Clopidogrel Carboxylic Acid; Clopidogrel Acyl-Beta-D-Glucuronide; Carbon dioxide; Co2+; L-Carnitine; cerivastatin-M1; cerivastatin-M23; cytosine; crotonobetaine; Cu2+; cerivastatin-M1-glucuronide; cerivastatin-M23-glucuronide; Cyanate; Cytidine; Clonazepam; Deaminated Amiodarone (M5); Deaminated Amiodarone Glucuronide (M14); 2-deoxyadenosine; Diclofenac; Diclofenac Acyl Glucuronide; Deoxycytidine; Di-N-Desethylamiodarone (DDEA); Di-N-Desethylamiodarone Glucuronide Conjugate (DDEA_Glc); Desmethylastemizole; Desmethylastemozole Glucuronide; Gemcitabine; 2,2-Difluorodeoxyuridine; Deoxyguanosine; 2,3-dihydroxicinnamic acid; 3-(2,3-Dihydroxyphenyl)propanoate; Digoxin; Digoxin 16-Glucuronide; Deoxyinosine; Deleobuvir; Deleobuvir Glucuronide; Dimethylamine; Dimethyl sulfide; Dimethyl sulfoxide; 5-O-Desmethyl Donepezil; 6-O-Desmethyldonepezil; Donepezil Metabolite M11; Donepezil Metabolite M12; Donepezil Metabolite M13; Donepezil Metabolite M14; Donepezil Metabolite M9; Etravarine Dihydroxylated (M4, M5, M6); Etravarine Dihydroxylated Glucuronide; Dihydroxyvoriconazole; Dihydroxyvoriconazole Glucuronide; Dopamine; 2-deoxy-D-ribose; Deoxyuridine; Dextrorphan; Dextrorphan O-Glucuronide; Efavirenz; Efavirenz Glucuronide; Eltrombopag; Eltrombopag Glucuronide (M2); Eltrombopag M3 (Glucuronide Conjugate); Eltrombopag M4 (Glucuronide Conjugate); Estradiol c; 17beta-estradiol 3-glucosiduronic acid; Estriol c; 16-Glucuronide-estriol; Estrone cytosol; estrone 3-glucosiduronic acid; Ethanolamine; ethanesulfonate; Ethanol; Ezetimibe; Ezetimibe Glucuronide; formaldehyde; 5-Fluorocytosine; Fe2+; Fe3+; Ferrichrome; Folate; Formate; D-Fructose; D-Fructuronate; L-Fucose 1-phosphate; Fumarate; fluvastatin; fluvstatin-glucuronide; des-isopropyl-dihydro-fluvastatin-tetranor; des-isopropyl-dihydro-fluvastatin-tetranor-glucuronide; D-Glucose 6-phosphate; D-Galactose; D-Galactarate; D-Galactonate; galactitol; D-Galacturonate; gamma-butyrobetaine; glucuronide-conjugate of 3-methoxy-acetaminophen; D-glucose; D-gluconate; D-glucarate(2-); D-glucuronate; L-glutamine; Galantamine; Galantamine Glucuronide; L-glutamate; Glycine; Glycyl-L-asparagine; Glycyl-L-aspartate; glycine betaine; Glycerol; Glycerol 3-phosphate; Gly-Cys; Glycyl-L-glutamine; Glycyl-L-glutamate; Glycylleucine; Glycyl-L-methionine; Glycylphenylalanine; Glycylproline; Glycyl-L-tyrosine; Gemfibrozil; Gemfibrozil 1-O-Beta-Glucuronide; Gemfibrozil M1 (4-Ring Hydroxylated Metabolite); Gemfibrozil M2 (Benzyl Alcohol Metabolite).

Boundary reactions, extracellular space, both ways: Gemfibrozil M3 (Benzoic Acid Metabolite); M3 Glucuronide; M2 Glucuronide; M1 Glucuronide; Guanosine; glucuronide-thiomethyl-acetaminophen conjugate; proton; Hydrogen; Water; Hexadecanoate (n-C16:0); hexanesulfonate; Hg2+; L-histidine; Hesperetin; Hesperetin 3,7-Diglucuronide; Hesperetin 3-O-Glucuronide (Aglycone Of Hesperidin); Hesperetin 3-O-Sulfate; Hesperetin 3-O-Glucuronide 7-Sulfate; Hesperetin 7-O-Glucuronide (Aglycone Of Hesperidin); Hesperetin 7-O-Sulfate; Hesperetin 7-O-Glucuronide 3-Sulfate; Hypoxanthine; ibuprofen-S; ibuprofen acyl glucuronide; L-Idonate; L-isoleucine; Indomethacin; Indomethacin Glucuronide; indole-3-acetate; Indole; Inosine; Indinavir; Indanyl Glucuronide M1; Isethionic acid; Isoniazid; Isosorbide 5-Mononitrate; Isosorbide 5-Mononitrate 2-Beta-D-Glucuronide; potassium; Ketoprofen (2-(3-Benzoylphenyl)Propionic Acid); Ketoprofen Glucuronide; D-lactate; L-lactate; Lactulose; Lactose; L-leucine; Losartan-E3174/ losartan-M6; Losartan; Losartan-N1-glucuronide; Losartan-M4 (glucuronide derivative); Losartan-N2-glucuronide / Losartan-M7; L-lysine; L-malate; Maltose; Maltohexaose; maltotriose; D-Mannose; D-Mannose 6-phosphate; mannotriose (beta-1,4); Midazolam; Midazolam Glucuronide; Midazolam-Glucuronide; Melibiose; methanol; D-Methionine; L-methionine; L-methionyl-L-alanine; L-Methionine Sulfoxide; magnesium; Misonidazole; Misonidazole Glucuronide; Mn2+; D-Mannitol; 3-(n-Morpholino)Propanesulfonic Acid; Menaquinone 7; Menaquinone 8; Morphine; Morphine 3-Glucuronide; Morphine 6-Glucuronide; methanesulfonate; Metronidazole; Metronidazole Beta-D-Glucuronide; Sodium; Nicotinate; Nicotinamide; Nitrosochloramphenicol; Ammonium; NMN; Nitrite; Nitrate; Nisoldipine (M5); Nisoldipine (M5) Glucuronide; Norverapamil; Norverapamil Glucuronide; Nitrazepam, Benzalin, Neozepam; O2; octadecanoate (n-C18:0); O-Desmethylepigalantamine; O-Desmethylepigalantamine Glucuronide; O-Desmethylgalantamine; O-Desmethylgalantamine Glucuronide; Etravarine Monohydroxylated (M1, M2, M3); Etravarine Monohydroxylated Glucuronide (M7); P-Hydroxyphenobarbital; Phenobarbital O-Glucuronide; Ornithine; phenylacetate; Lead; p-Cresol; L-phenylalanine; p-hydroxyphenylpropionic acid; 3-(3-Hydroxyphenyl)Propionate Glucuronide; Phenacetin Glucuronide; hydrogenphosphate; Pimelate; (R)-Pantothenate; Propionate; Diphosphate; Phenylpropanoate; L-proline; Probenecid; Probenecid Acyl Beta-D-Glucuronide; Prontosil; Prontosil Glucuronide; Propranolol; Propranolol Glucuronide; Paroxetine Mi; Paroxetine Mii; Paroxetine Mii Glucuronide; Paroxetine Mi Glucuronide; Putrescine; pitavastatin; pitavastatin-glucuronide; pravastatin; pravastatin glucuronide; Pyridoxamine; Pyridoxal; Pyridoxine; R406; Lactam N-Glucuronide Of R406; R529; Glucuronide R529; R788 (Fostamatinib); Regorafenib; regorafenib-N-ß-glucuronide; Repaglinide; Repaglinide Acyl-Beta-D-Glucuronide; D-ribose; Riboflavin; L-Rhamnose; SKF 104557 (N-Despropyl Ropinirole).

Boundary reactions, extracellular space, both ways: SKF 104557 Carbamyl Glucuronide; SKF 96990; SKF 96990 Glucuronide; Hydroxy Ropinirole; SKF 89124 Glucuronide; rosuvastatin; rosuvastatin-glucuronide; Sb-611855 (Intermediate Of M3); Sb_Y (Intermediate Of M4); D-glucitol; SCH 488128; SCH 57871; SCH 57871 Glucuronide; selenate; selenite; D-serine; L-serine; Nw 1689 (N-Dealkylated Safinamide); Nw 1689 Acyl Glucuronide; Sulfathiazole; Sulfathiazole Glucuronide; simvastatin-acyl-glucuronide; 2-Sulfamoylacetylphenol; 2-Sulfamoylacetylphenol Glucuronide; simvastatin dihydroxy acid form; SN-38; SN38 glucuronide; sulfate; Spermidine; Sulfinpyrazone; Sulfinpyrazone Glucuronide; Sulfinpyrazone Sulfone; Sulfinpyrazone Sulfone Glucuronide; Sitagliptin; Sitagliptin M3 (Ether Glucuronide Conjugate Of A Hydroxylated Derivative); Sitagliptin M4 (N-Carbomyl Glucuronide Conjugate); Stachyose; Succinate; Sucrose; sulfoacetate; D-Tagaturonate; N-(2-Methyl-3-Chlorophenyl)-Anthranilic Acid; Taurine; Troglitazone; Troglitazone Glucuronide; 5,6,7,8-Tetrahydrofolate; Thiamin; L-threonine; thiomethyl-sulphoxide-conjugate-acetaminophen; Thymidine; Tolfenamic Acid; Tolfenamic Acid 1A; Tolfenamic Acid 1B; Tolfenamic Acid 1X; Tolfenamic Acid 2; Tolfenamic Acid 2A; Tolfenamic Acid 3; Tolfenamic Acid 4; N-(2-Hydroxymethyl-3-Chlorophenyl)-Anthranilic Acid; N-(2-Hydroxymethyl-3-Chloro-4-Hydroxyphenyl)-Anthranilic Acid; N-(2-Formyl-3-Chlorophenyl) Anthranilic Acid; N-(2-Methyl-3- Chloro-4-Hydroxyphenyl)-Anthranilic Acid; Tolfenamic Acid M4A; N-(2-Methyl-3-Chloro-5-Hydroxyphenyl)-Anthranilic Acid; Tolfenamic Acid M5A; Tolfenamic Acid M5B; N-(2-Carboxy-3-Chlorophenyl)-Anthranilic Acid; N-(2-Methyl-3-Chloro-4-Metoxyphenyl)-Anthranilic Acid; Telmisartan; Telmisartan Glucuronide; trimethylamine; thiomethyl-conjugate-acetaminophen; Trimethylamine N-oxide; Tolcapone; Tolcapone N-Acetyl Amino Metabolite; Tolcapone N-Acetyl Amino Glucuronide; Tolcapone Amine Derivative; Tolcapone Amine Glucuronide; Tolcapone 3-Beta-D-Glucuronide; Tempol 1-O-Glucuronide And 4-O-Glucoside; Tempol 4-O-Glucoside; Tempol 4-O-Glucuronide; Tempol Hydroxylamine; Trehalose; L-tryptophan; thiomethyl-sulphoxide-acetaminophen-glucuronide; thiosulfate(2-); tetradecanoate (n-C14:0); L-tyrosine; uracil; Urea; Uridine; L-valine; Xanthine; aldehydo-D-xylose; Zinc.

Subsystem: Exchange/demand reaction